Model Exported from COBRA Toolbox (pwendering/COMMIT): Reactions with no subsystem (part 2 of 7)
Organism: an organism or community that the file does not name
1589 reactions and 803 genes.

204. MNXR113967_c
   2 S-Adenosyl-L-methionine + tRNA containing 6-isopentenyladenosine + Sulfur donor <-> 5'-Deoxyadenosine + L-Methionine + 2-Thio-N6-dimethylallyladenine in tRNA  (cytosol)
   Genes: Soil802|Soil802.peg.3146

205. MNXR101407_c
   H2O + ATP + L-Methionine -> Diphosphate + S-Adenosyl-L-methionine + Phosphate  (cytosol)
   Genes: Soil802|Soil802.peg.2892

206. MNXR95819_c
   2 S-Adenosyl-L-methionine + 2-Demethylmenaquinol 8 -> H+ + S-Adenosyl-L-homocysteine + Menaquinol 8  (cytosol)
   Genes: Soil802|Soil802.peg.3935

207. MNXR99637_c
   Menaquinol 8 + Fumarate -> Succinate + Menaquinone 8  (cytosol)
   Genes: (Soil802|Soil802.peg.2515 and Soil802|Soil802.peg.2516 and Soil802|Soil802.peg.2517 and Soil802|Soil802.peg.2518) or (Soil802|Soil802.peg.2515 and Soil802|Soil802.peg.2516 and Soil802|Soil802.peg.2517 and Soil802|Soil802.peg.2950) or (Soil802|Soil802.peg.2515 and Soil802|Soil802.peg.2516 and Soil802|Soil802.peg.2517 and Soil802|Soil802.peg.2951)

208. MNXR138153_c
   Benzylsuccinate + Succinyl-CoA <-> Succinate + Benzylsuccinyl-CoA  (cytosol)
   Genes: Soil802|Soil802.peg.2569

209. MNXR104614_c
   4 H+ + Benzoate + Succinyl-CoA <-> Benzoyl-CoA + Succinate  (cytosol)
   Genes: Soil802|Soil802.peg.251

210. MNXR104615_c
   4-Hydroxybenzoate + Succinyl-CoA <-> Succinate + 4 hydroxybenoyl CoA C28H36N7O18P3S  (cytosol)
   Genes: Soil802|Soil802.peg.251

211. MNXR104635_c
   CoA + Succinate + ATP <-> ADP + Phosphate + Succinyl-CoA  (cytosol)
   Genes: Soil802|Soil802.peg.2543 or (Soil802|Soil802.peg.2581 and Soil802|Soil802.peg.2582)

212. MNXR94940_c
   3-Oxoadipate + Succinyl-CoA -> 3-Oxoadipyl-CoA + Succinate  (cytosol)

213. MNXR94967_c
   CoA + 3-Oxoadipyl-CoA -> Acetyl-CoA + Succinyl-CoA  (cytosol)
   Genes: Soil802|Soil802.peg.3677

214. MNXR99416_c
   8 H+ + Acetyl-CoA + 3 Malonyl-CoA + 6 NADPH -> 4 CoA + 3 CO2 + 2 H2O + 6 NADP+ + Octanoate (n-C8:0)  (cytosol)
   Genes: Soil802|Soil802.peg.3655 or (Soil802|Soil802.peg.390 and Soil802|Soil802.peg.577)

215. MNXR99205_c
   CoA + ATP + Octanoate (n-C8:0) -> Diphosphate + AMP + Octanoyl-CoA (n-C8:0CoA)  (cytosol)
   Genes: Soil802|Soil802.peg.201

216. MNXR95304_c
   FAD + Octanoyl-CoA (n-C8:0CoA) <-> FADH2 + Trans-Oct-2-enoyl-CoA  (cytosol)
   Genes: Soil802|Soil802.peg.1375 or Soil802|Soil802.peg.2441 or Soil802|Soil802.peg.305 or Soil802|Soil802.peg.3484

217. MNXR118568_c
   H+ + Octanoyl-CoA (n-C8:0CoA) + an oxidized electron-transfer flavoprotein <-> Trans-Oct-2-enoyl-CoA + a reduced electron-transfer flavoprotein  (cytosol)
   Genes: Soil802|Soil802.peg.386 or Soil802|Soil802.peg.3484 or Soil802|Soil802.peg.2441 or Soil802|Soil802.peg.2460 or Soil802|Soil802.peg.1709 or Soil802|Soil802.peg.3261 or Soil802|Soil802.peg.3436

218. MNXR115742_c
   H+ + Butanoyl-CoA + an oxidized electron-transfer flavoprotein <-> Crotonoyl-CoA + a reduced electron-transfer flavoprotein  (cytosol)
   Genes: Soil802|Soil802.peg.1709 or Soil802|Soil802.peg.2441 or Soil802|Soil802.peg.3835

219. MNXR95305_c
   H+ + NADH + Crotonoyl-CoA -> Butanoyl-CoA + NAD+  (cytosol)
   Genes: Soil802|Soil802.peg.1709 or Soil802|Soil802.peg.2441 or Soil802|Soil802.peg.2460

220. MNXR99260_c
   H2O + Butanoyl-CoA + FAD + NAD+ -> H+ + NADH + Acetoacetyl-CoA + FADH2  (cytosol)
   Genes: Soil802|Soil802.peg.288

221. MNXR100660_c
   Acetoacetyl-CoA + H2O + Acetyl-CoA -> H+ + CoA + Hydroxymethylglutaryl CoA C27H39N7O20P3S  (cytosol)

222. MNXR100662_c
   Hydroxymethylglutaryl CoA C27H39N7O20P3S -> Acetoacetate + Acetyl-CoA  (cytosol)
   Genes: Soil802|Soil802.peg.1740

223. MNXR102148_c
   Acetoacetate + Succinyl-CoA -> Acetoacetyl-CoA + Succinate  (cytosol)
   Genes: Soil802|Soil802.peg.2418 or (Soil802|Soil802.peg.2417 and Soil802|Soil802.peg.2418)

224. MNXR95194_c_2
   CoA + Acetoacetyl-CoA -> 2 Acetyl-CoA  (cytosol)
   Genes: Soil802|Soil802.peg.2704 or Soil802|Soil802.peg.3839 or Soil802|Soil802.peg.388

225. MNXR138455_c
   Acetyl-CoA + D-Glucosamine 1-phosphate -> H+ + CoA + N-Acetyl-D-glucosamine 1-phosphate  (cytosol)
   Genes: Soil802|Soil802.peg.2765

226. MNXR100751_c
   Hexanoate (n-C6:0) + Acetyl-CoA -> Hexanoyl-CoA (n-C6:0CoA) + Acetate  (cytosol)

227. MNXR95303_c
   Hexanoyl-CoA (n-C6:0CoA) + FAD <-> FADH2 + Trans-Hex-2-enoyl-CoA  (cytosol)
   Genes: Soil802|Soil802.peg.1375 or Soil802|Soil802.peg.2441 or Soil802|Soil802.peg.305 or Soil802|Soil802.peg.3484

228. MNXR95308_c
   H+ + NADH + Trans-Hex-2-enoyl-CoA -> Hexanoyl-CoA (n-C6:0CoA) + NAD+  (cytosol)
   Genes: Soil802|Soil802.peg.1709 or Soil802|Soil802.peg.2441

229. MNXR99139_c
   Hexanoyl-CoA (n-C6:0CoA) + H2O -> H+ + CoA + Hexanoate (n-C6:0)  (cytosol)
   Genes: Soil802|Soil802.peg.3251

230. MNXR95413_c
   CoA + Acetate + ATP -> Diphosphate + AMP + Acetyl-CoA  (cytosol)
   Genes: Soil802|Soil802.peg.1175 or Soil802|Soil802.peg.1208

231. MNXR100911_c
   23 H+ + Acetyl-CoA + 8 Malonyl-CoA + 16 NADPH -> 9 CoA + 8 CO2 + 7 H2O + Octadecanoate (n-C18:0) + 16 NADP+  (cytosol)
   Genes: Soil802|Soil802.peg.3256 or (Soil802|Soil802.peg.3256 and Soil802|Soil802.peg.751)

232. MNXR94776_c
   2-Acyl-sn-glycero-3-phosphoglycerol (n-C18:0) + Octadecanoate (n-C18:0) + ATP -> Diphosphate + AMP + Phosphatidylglycerol (dioctadecanoyl, n-C18:0)  (cytosol)

233. MNXR99259_c
   9 CoA + 8 H2O + Octadecanoate (n-C18:0) + ATP + 8 FAD + 8 NAD+ -> 8 H+ + 8 NADH + Diphosphate + AMP + 9 Acetyl-CoA + 8 FADH2  (cytosol)
   Genes: (Soil802|Soil802.peg.1276 and Soil802|Soil802.peg.288 and Soil802|Soil802.peg.3839) or (Soil802|Soil802.peg.1964 and Soil802|Soil802.peg.2310 and Soil802|Soil802.peg.3839)

234. MNXR100913_c
   H+ + Malonyl-[acyl-carrier protein] + Acetyl-CoA -> CoA + Acetoacetyl-ACP + CO2  (cytosol)
   Genes: Soil802|Soil802.peg.1053 or Soil802|Soil802.peg.3049

235. MNXR96373_c
   11 H+ + Acetoacetyl-ACP + 3 Malonyl-[acyl-carrier protein] + 8 NADPH -> 3 CO2 + 4 H2O + 8 NADP+ + 3 Acyl carrier protein + Decanoyl-ACP (n-C10:0ACP)  (cytosol)
   Genes: Soil802|Soil802.peg.3153 or (Soil802|Soil802.peg.1998 and Soil802|Soil802.peg.3153)

236. MNXR99388_c
   3 H+ + Malonyl-[acyl-carrier protein] + 2 NADPH + Decanoyl-ACP (n-C10:0ACP) -> CO2 + H2O + 2 NADP+ + Dodecanoyl-ACP (n-C12:0ACP) + Acyl carrier protein  (cytosol)
   Genes: Soil802|Soil802.peg.3153 or (Soil802|Soil802.peg.1998 and Soil802|Soil802.peg.3153)

237. MNXR94957_c
   H+ + Malonyl-[acyl-carrier protein] + Dodecanoyl-ACP (n-C12:0ACP) -> CO2 + 3-Oxotetradecanoyl-[acyl-carrier protein] + Acyl carrier protein  (cytosol)
   Genes: Soil802|Soil802.peg.3049

238. MNXR94944_c
   H+ + 3-Oxotetradecanoyl-[acyl-carrier protein] + NADPH -> NADP+ + (R)-3-Hydroxytetradecanoyl-[acyl-carrier protein]  (cytosol)
   Genes: Soil802|Soil802.peg.287 or Soil802|Soil802.peg.578 or Soil802|Soil802.peg.389

239. MNXR114020_c
   H+ + CoA + hexadecanoyl acp <-> Palmitoyl-CoA (n-C16:0CoA) + Acyl carrier protein  (cytosol)
   Genes: Soil802|Soil802.peg.3046

240. MNXR95301_c
   FAD + Palmitoyl-CoA (n-C16:0CoA) <-> FADH2 + Trans-Hexadec-2-enoyl-CoA  (cytosol)
   Genes: Soil802|Soil802.peg.1375 or Soil802|Soil802.peg.2441 or Soil802|Soil802.peg.305 or Soil802|Soil802.peg.3484

241. MNXR96941_c
   Hexadecenoyl-CoA (n-C16:1CoA) <-> Trans-Hexadec-2-enoyl-CoA  (cytosol)
   Genes: Soil802|Soil802.peg.2277 or Soil802|Soil802.peg.288 or Soil802|Soil802.peg.3437 or Soil802|Soil802.peg.3831

242. MNXR97892_c
   H2O + Trans-Hexadec-2-enoyl-CoA -> (S)-3-Hydroxyhexadecanoyl-CoA  (cytosol)
   Genes: Soil802|Soil802.peg.1964 or Soil802|Soil802.peg.288 or Soil802|Soil802.peg.3837 or Soil802|Soil802.peg.3831 or Soil802|Soil802.peg.2450 or Soil802|Soil802.peg.2277

243. MNXR100548_c_2
   NAD+ + (S)-3-Hydroxyhexadecanoyl-CoA -> H+ + NADH + 3-Oxohexadecanoyl-CoA  (cytosol)
   Genes: Soil802|Soil802.peg.1708 or Soil802|Soil802.peg.288

244. MNXR95203_c_2
   CoA + 3-Oxohexadecanoyl-CoA -> Acetyl-CoA + Tetradecanoyl-CoA (n-C14:0CoA)  (cytosol)
   Genes: Soil802|Soil802.peg.2704 or Soil802|Soil802.peg.3839 or Soil802|Soil802.peg.388

245. MNXR100915_c
   22 H+ + Acetyl-CoA + 8 Malonyl-CoA + 15 NADPH -> 9 CoA + 8 CO2 + 7 H2O + Octadecenoate (n-C18:1) + 15 NADP+  (cytosol)
   Genes: Soil802|Soil802.peg.3256 or (Soil802|Soil802.peg.3256 and Soil802|Soil802.peg.751)

246. MNXR100917_c
   17 H+ + Acetyl-CoA + 6 Malonyl-CoA + 12 NADPH -> 7 CoA + 6 CO2 + Tetradecanoate (n-C14:0) + 5 H2O + 12 NADP+  (cytosol)
   Genes: Soil802|Soil802.peg.3256 or (Soil802|Soil802.peg.3256 and Soil802|Soil802.peg.751)

247. MNXR99396_c
   3 H+ + Tetradecanoate (n-C14:0) + Malonyl-CoA + 2 NADPH -> Hexadecanoate (n-C16:0) + CoA + CO2 + H2O + 2 NADP+  (cytosol)
   Genes: Soil802|Soil802.peg.3655 or (Soil802|Soil802.peg.390 and Soil802|Soil802.peg.577)

248. MNXR94774_c
   Hexadecanoate (n-C16:0) + ATP + 2-Acyl-sn-glycero-3-phosphoglycerol (n-C16:0) -> Diphosphate + AMP + Phosphatidylglycerol (dihexadecanoyl, n-C16:0)  (cytosol)

249. MNXR99153_c
   Hexadecanoate (n-C16:0) + CoA + ATP -> Diphosphate + AMP + Palmitoyl-CoA (n-C16:0CoA)  (cytosol)
   Genes: Soil802|Soil802.peg.1069 or Soil802|Soil802.peg.2172 or Soil802|Soil802.peg.3407

250. MNXR97238_c
   H+ + O2 + NADPH + Palmitoyl-CoA (n-C16:0CoA) -> 2 H2O + NADP+ + Hexadecenoyl-CoA (n-C16:1CoA)  (cytosol)
   Genes: Soil802|Soil802.peg.2571

251. MNXR99132_c
   H2O + Hexadecenoyl-CoA (n-C16:1CoA) -> H+ + CoA + Hexadecenoate (n-C16:1)  (cytosol)
   Genes: Soil802|Soil802.peg.3251 or Soil802|Soil802.peg.3826

252. MNXR94775_c
   ATP + 2-Acyl-sn-glycero-3-phosphoglycerol (n-C16:1) + Hexadecenoate (n-C16:1) -> Diphosphate + AMP + Phosphatidylglycerol (dihexadec-9-enoyl, n-C16:1)  (cytosol)

253. MNXR99156_c
   CoA + ATP + Hexadecenoate (n-C16:1) -> Diphosphate + AMP + Hexadecenoyl-CoA (n-C16:1CoA)  (cytosol)
   Genes: Soil802|Soil802.peg.1069 or Soil802|Soil802.peg.3407

254. MNXR99247_c
   8 CoA + 7 H2O + ATP + 6 FAD + 7 NAD+ + Hexadecenoate (n-C16:1) -> 7 H+ + 7 NADH + Diphosphate + AMP + 8 Acetyl-CoA + 6 FADH2  (cytosol)
   Genes: Soil802|Soil802.peg.1964 and Soil802|Soil802.peg.2310 and Soil802|Soil802.peg.3839

255. MNXR100923_c
   19 H+ + Acetyl-CoA + 7 Malonyl-CoA + 13 NADPH -> 8 CoA + 7 CO2 + 6 H2O + 13 NADP+ + Hexadecenoate (n-C16:1)  (cytosol)
   Genes: Soil802|Soil802.peg.3256 or (Soil802|Soil802.peg.3256 and Soil802|Soil802.peg.751)

256. MNXR100924_c
   20 H+ + Acetyl-CoA + 7 Malonyl-CoA + 14 NADPH -> Hexadecanoate (n-C16:0) + 8 CoA + 7 CO2 + 6 H2O + 14 NADP+  (cytosol)
   Genes: Soil802|Soil802.peg.3256 or (Soil802|Soil802.peg.3256 and Soil802|Soil802.peg.751)

257. MNXR99257_c
   Hexadecanoate (n-C16:0) + 8 CoA + 7 H2O + ATP + 7 FAD + 7 NAD+ -> 7 H+ + 7 NADH + Diphosphate + AMP + 8 Acetyl-CoA + 7 FADH2  (cytosol)
   Genes: (Soil802|Soil802.peg.1276 and Soil802|Soil802.peg.288 and Soil802|Soil802.peg.3839) or (Soil802|Soil802.peg.1964 and Soil802|Soil802.peg.2310 and Soil802|Soil802.peg.3839)

258. MNXR101347_c
   H2O + Acetyl-CoA + Glyoxylate -> H+ + CoA + L-Malate  (cytosol)
   Genes: Soil802|Soil802.peg.1203

259. MNXR99705_c
   H2O + Fumarate <-> L-Malate  (cytosol)
   Genes: Soil802|Soil802.peg.2680 or Soil802|Soil802.peg.3567

260. MNXR101439_c
   NAD+ + L-Malate <-> H+ + NADH + Oxaloacetate  (cytosol)
   Genes: Soil802|Soil802.peg.2539

261. MNXR96079_c
   2-Oxoglutarate + L-Aspartate <-> Oxaloacetate + L-Glutamate  (cytosol)
   Genes: Soil802|Soil802.peg.1062 or Soil802|Soil802.peg.1379 or Soil802|Soil802.peg.3084 or Soil802|Soil802.peg.3649

262. MNXR102097_c
   H+ + Oxaloacetate -> CO2 + Pyruvate  (cytosol)
   Genes: Soil802|Soil802.peg.1766

263. MNXR96038_c
   Pyruvate + L-Arginine <-> 2-Oxoarginine + L-Alanine  (cytosol)

264. MNXR102132_c
   H+ + 2-Oxoarginine -> CO2 + 4-Guanidinobutanal  (cytosol)
   Genes: Soil802|Soil802.peg.3697

265. MNXR100083_c
   4-Guanidinobutanal + H2O + NAD+ -> 2 H+ + NADH + 4 Guanidinobutanoate C5H11N3O2  (cytosol)
   Genes: Soil802|Soil802.peg.3719

266. MNXR100467_c
   4 Guanidinobutanoate C5H11N3O2 + H2O -> Urea + 4-Aminobutanoate  (cytosol)
   Genes: Soil802|Soil802.peg.3698

267. MNXR113544_c
   4-Aminobutanoate + Pyruvate <-> Succinic semialdehyde + 2 L-Alanine  (cytosol)
   Genes: Soil802|Soil802.peg.2122 or Soil802|Soil802.peg.3754

268. MNXR104540_c
   Succinic semialdehyde + H2O + NAD+ -> 2 H+ + NADH + Succinate  (cytosol)
   Genes: Soil802|Soil802.peg.1426 or Soil802|Soil802.peg.3241 or Soil802|Soil802.peg.3764 or Soil802|Soil802.peg.3840 or (Soil802|Soil802.peg.1426 and Soil802|Soil802.peg.2646)

269. MNXR99641_c
   Ubiquinone-8 + Succinate <-> Ubiquinol-8 + Fumarate  (cytosol)
   Genes: Soil802|Soil802.peg.2951 or (Soil802|Soil802.peg.2517 and Soil802|Soil802.peg.2516 and Soil802|Soil802.peg.2515) or Soil802|Soil802.peg.2517 or (Soil802|Soil802.peg.2951 and Soil802|Soil802.peg.2950) or Soil802|Soil802.peg.2518

270. MNXR95493_c
   N6-(1,2-Dicarboxyethyl)-AMP <-> AMP + Fumarate  (cytosol)
   Genes: Soil802|Soil802.peg.1336

271. MNXR108966_c
   (S)-2-[5-Amino-1-(5-phospho-D-ribosyl)imidazole-4-carboxamido]succinate <-> 5-Amino-1-(5-Phospho-D-ribosyl)imidazole-4-carboxamide + Fumarate  (cytosol)
   Genes: Soil802|Soil802.peg.1336

272. MNXR95639_c
   10-Formyltetrahydrofolate + 5-Amino-1-(5-Phospho-D-ribosyl)imidazole-4-carboxamide <-> 5-Formamido-1-(5-phospho-D-ribosyl)imidazole-4-carboxamide + 5,6,7,8-Tetrahydrofolate  (cytosol)
   Genes: Soil802|Soil802.peg.2576

273. MNXR100783_c
   IMP + H2O <-> 5-Formamido-1-(5-phospho-D-ribosyl)imidazole-4-carboxamide  (cytosol)
   Genes: Soil802|Soil802.peg.2576

274. MNXR139287_c
   10-Formyltetrahydrofolate + 5-Amino-1-(5-Phospho-D-ribosyl)imidazole-4-carboxamide <-> 5-Formamido-1-(5-phospho-D-ribosyl)imidazole-4-carboxamide + Tetrahydrofolate  (cytosol)
   Genes: Soil802|Soil802.peg.2576 and Soil802|Soil802.peg.2576

275. MNXR140005_c
   5-Amino-1-(5-Phospho-D-ribosyl)imidazole-4-carboxamide + FORMYL-THF-GLU-N <-> 5-Formamido-1-(5-phospho-D-ribosyl)imidazole-4-carboxamide + Tetrahydrofolate  (cytosol)
   Genes: Soil802|Soil802.peg.2576

276. MNXR141852_c
   H2O + Glycine + 5 10 Methylenetetrahydrofolate <-> L-Serine + Tetrahydrofolate  (cytosol)
   Genes: Soil802|Soil802.peg.1933

277. MNXR100142_c
   L-Serine + 5,6,7,8-Tetrahydrofolate <-> 5,10-Methylenetetrahydrofolate + H2O + Glycine  (cytosol)
   Genes: Soil802|Soil802.peg.1933

278. MNXR101702_c
   5,10-Methylenetetrahydrofolate + H2O + 3-Methyl-2-oxobutanoate -> 5,6,7,8-Tetrahydrofolate + 2-Dehydropantoate  (cytosol)
   Genes: Soil802|Soil802.peg.3000

279. MNXR97401_c
   H+ + 7,8-Dihydrofolate + NADPH <-> NADP+ + 5,6,7,8-Tetrahydrofolate  (cytosol)
   Genes: Soil802|Soil802.peg.3169

280. MNXR99623_c
   10-Formyltetrahydrofolate + N1-(5-Phospho-D-ribosyl)glycinamide <-> H+ + N2-Formyl-N1-(5-phospho-D-ribosyl)glycinamide + 5,6,7,8-Tetrahydrofolate  (cytosol)
   Genes: Soil802|Soil802.peg.2577

281. MNXR138721_c
   H2O + ATP + L-Glutamine + N2-Formyl-N1-(5-phospho-D-ribosyl)glycinamide -> H+ + 2-(Formamido)-N1-(5-phospho-D-ribosyl)acetamidine + ADP + L-Glutamate + Phosphate  (cytosol)
   Genes: Soil802|Soil802.peg.1499 or (Soil802|Soil802.peg.1500 and Soil802|Soil802.peg.1501)

282. MNXR138720_c
   ATP + 2-(Formamido)-N1-(5-phospho-D-ribosyl)acetamidine -> 2 H+ + 5-amino-1-(5-phospho-D-ribosyl)imidazole + ADP + Phosphate  (cytosol)
   Genes: Soil802|Soil802.peg.1516

283. MNXR95646_c
   CO2 + 5-amino-1-(5-phospho-D-ribosyl)imidazole <-> H+ + 5-amino-1-(5-phospho-D-ribosyl)imidazole-4-carboxylate  (cytosol)
   Genes: (Soil802|Soil802.peg.2396 and Soil802|Soil802.peg.2446) or (Soil802|Soil802.peg.2445 and Soil802|Soil802.peg.2446)

284. MNXR108987_c
   ATP + L-Aspartate + 5-amino-1-(5-phospho-D-ribosyl)imidazole-4-carboxylate -> H+ + (S)-2-[5-Amino-1-(5-phospho-D-ribosyl)imidazole-4-carboxamido]succinate + ADP + Phosphate  (cytosol)
   Genes: Soil802|Soil802.peg.1497

285. MNXR108735_c
   H+ + 5-amino-1-(5-phospho-D-ribosyl)imidazole-4-carboxylate -> CO2 + AIR  (cytosol)
   Genes: (Soil802|Soil802.peg.2445 and Soil802|Soil802.peg.2446) or Soil802|Soil802.peg.2446 or Soil802|Soil802.peg.2445

286. MNXR134814_c
   ATP + AIR + Bicarbonate -> H+ + 5-amino-1-(5-phospho-D-ribosyl)imidazole-4-carboxylate + ADP + Phosphate  (cytosol)
   Genes: Soil802|Soil802.peg.2445 and Soil802|Soil802.peg.2446

287. MNXR103158_c
   ATP + L-Aspartate + 5-amino-1-(5-phospho-D-ribosyl)imidazole-4-carboxylate -> H+ + ADP + Phosphate + SAICAR  (cytosol)
   Genes: Soil802|Soil802.peg.1497

288. MNXR95494_c
   SAICAR <-> H+ + 5-Amino-1-(5-Phospho-D-ribosyl)imidazole-4-carboxamide + Fumarate  (cytosol)
   Genes: Soil802|Soil802.peg.1336

289. MNXR138059_c
   N(omega)-(L-Arginino)succinate <-> L-Arginine + Fumarate  (cytosol)
   Genes: Soil802|Soil802.peg.2003 or Soil802|Soil802.peg.2954

290. MNXR96981_c
   Cyanophycin (multi-Larginyl-poli [L--aspartic acid]) polimer (n) + 2 ATP + L-Aspartate + L-Arginine -> 2 H+ + Cyanophycin (multi-Larginyl-poli [L--aspartic acid]) polimer (n+2) + 2 ADP + 2 Phosphate  (cytosol)
   Genes: Soil802|Soil802.peg.575

291. MNXR96980_c
   Cyanophycin (multi-Larginyl-poli [L--aspartic acid]) polimer (n+2) + 2 H2O -> Cyanophycin (multi-Larginyl-poli [L--aspartic acid]) polimer (n) + L-Aspartate + L-Arginine  (cytosol)
   Genes: Soil802|Soil802.peg.574

292. MNXR95495_c
   IMP + L-Aspartate + GTP -> 2 H+ + GDP + N6-(1,2-Dicarboxyethyl)-AMP + Phosphate  (cytosol)
   Genes: Soil802|Soil802.peg.1491

293. MNXR138060_c
   L-Citrulline + ATP + L-Aspartate -> H+ + Diphosphate + AMP + N(omega)-(L-Arginino)succinate  (cytosol)
   Genes: Soil802|Soil802.peg.2003

294. MNXR96077_c
   H+ + L-Aspartate -> CO2 + Beta-Alanine  (cytosol)
   Genes: Soil802|Soil802.peg.1716 or Soil802|Soil802.peg.4031

295. MNXR102345_c
   Beta-Alanine + ATP + (R)-Pantoate -> H+ + Diphosphate + AMP + (R)-Pantothenate  (cytosol)
   Genes: Soil802|Soil802.peg.4032

296. MNXR103050_c
   ATP + (R)-Pantothenate -> H+ + D-4'-Phosphopantothenate + ADP  (cytosol)
   Genes: Soil802|Soil802.peg.2679

297. MNXR103118_c
   D-4'-Phosphopantothenate + L-Cysteine + CTP -> H+ + CDP + N-((R)-4-Phosphopantothenoyl)-L-cysteine + Phosphate  (cytosol)
   Genes: Soil802|Soil802.peg.2893

298. MNXR97047_c
   ATP + CMP <-> CDP + ADP  (cytosol)
   Genes: Soil802|Soil802.peg.4032 or Soil802|Soil802.peg.434

299. MNXR104064_c
   CDP + Reduced thioredoxin -> Oxidized thioredoxin + H2O + DCDP  (cytosol)
   Genes: Soil802|Soil802.peg.2267 or Soil802|Soil802.peg.3373 or Soil802|Soil802.peg.351 or Soil802|Soil802.peg.826 or (Soil802|Soil802.peg.351 and Soil802|Soil802.peg.352)

300. MNXR104766_c
   H+ + Oxidized thioredoxin + NADPH -> NADP+ + Reduced thioredoxin  (cytosol)
   Genes: Soil802|Soil802.peg.1392 or Soil802|Soil802.peg.2716 or Soil802|Soil802.peg.3373 or Soil802|Soil802.peg.712 or Soil802|Soil802.peg.826 or Soil802|Soil802.peg.827

301. MNXR101484_c
   L-Methionine Sulfoxide + Reduced thioredoxin -> Oxidized thioredoxin + H2O + L-Methionine  (cytosol)
   Genes: Soil802|Soil802.peg.2699 or Soil802|Soil802.peg.3373 or (Soil802|Soil802.peg.2699 and Soil802|Soil802.peg.3373) or (Soil802|Soil802.peg.2699 and Soil802|Soil802.peg.826)

302. MNXR138033_c
   H+ + Thiosulfate + O Acetyl L homoserine C6H11NO4 + 2 Reduced thioredoxin <-> 3 Sulfite + 2 Oxidized thioredoxin + Acetate + L-Homocysteine  (cytosol)
   Genes: Soil802|Soil802.peg.2696 or Soil802|Soil802.peg.82

303. MNXR104650_c
   3 H2O + 3 NADP+ + Hydrogen sulfide <-> 5 H+ + Sulfite + 3 NADPH  (cytosol)

304. MNXR135077_c
   3 H2O + Hydrogen sulfide + 3 Oxidized ferredoxin <-> 6 H+ + Sulfite + 3 Reduced ferredoxin  (cytosol)
   Genes: Soil802|Soil802.peg.591

305. MNXR104649_c
   3 Sulfite + H2O + O2 -> sulfate + Hydrogen peroxide  (cytosol)
   Genes: Soil802|Soil802.peg.1511

306. MNXR95863_c
   Adenosine 5'-phosphosulfate + ATP <-> P1,P4-Bis(5'-adenosyl) tetraphosphate + sulfate  (cytosol)
   Genes: Soil802|Soil802.peg.398

307. MNXR95856_c
   P1,P4-Bis(5'-adenosyl) tetraphosphate + H2O -> 2 H+ + 2 ADP  (cytosol)
   Genes: Soil802|Soil802.peg.398

308. MNXR95435_c
   H+ + ATP + ADP <-> P1,P4-Bis(5'-adenosyl) tetraphosphate + Phosphate  (cytosol)
   Genes: Soil802|Soil802.peg.398

309. MNXR139878_c
   3 Sulfite + H2O + Quinone <-> sulfate + Hydroquinone (C15603)  (cytosol)
   Genes: Soil802|Soil802.peg.1029

310. MNXR139707_c
   Nitrate + Hydroquinone (C15603) <-> Nitrite + H2O + Quinone  (cytosol)
   Genes: Soil802|Soil802.peg.3741 or Soil802|Soil802.peg.3742 or Soil802|Soil802.peg.3744

311. MNXR106691_c
   Nitrite + H2O + 2 an oxidized unknown electron carrier <-> Nitrate + Reduced acceptor  (cytosol)
   Genes: Soil802|Soil802.peg.3348 or Soil802|Soil802.peg.3349 or Soil802|Soil802.peg.3741 or Soil802|Soil802.peg.3742 or Soil802|Soil802.peg.3744

312. MNXR134590_c
   NADH + 2 NO + 2 O2 <-> H+ + 2 Nitrate + NAD+  (cytosol)
   Genes: Soil802|Soil802.peg.2570

313. MNXR134591_c
   2 NO + 2 O2 + NADPH <-> H+ + 2 Nitrate + NADP+  (cytosol)
   Genes: Soil802|Soil802.peg.2570

314. MNXR123174_c
   Nitrate + Menaquinol -> Nitrite + Menaquinone + H2O  (cytosol)
   Genes: Soil802|Soil802.peg.3741 or Soil802|Soil802.peg.3744

315. MNXR139024_c
   Nitrite + H2O + 2 Ferricytochrome c C42H52FeN8O6S2 <-> 2 H+ + Nitrate + 4 Cytochrome c2 plus  (cytosol)
   Genes: Soil802|Soil802.peg.3348 or Soil802|Soil802.peg.3741 or Soil802|Soil802.peg.3742 or Soil802|Soil802.peg.3744

316. MNXR123388_c
   Ubiquinol + Nitrate -> Nitrite + Ubiquinone + H2O  (cytosol)
   Genes: Soil802|Soil802.peg.3741

317. MNXR101913_c
   2 H+ + Nitrate + 4 Reduced ferredoxin -> Nitrite + H2O + 4 Oxidized ferredoxin  (cytosol)
   Genes: Soil802|Soil802.peg.3348

318. MNXR99642_c
   NADP+ + Reduced ferredoxin <-> H+ + NADPH + Oxidized ferredoxin  (cytosol)
   Genes: Soil802|Soil802.peg.3912 and Soil802|Soil802.peg.3913

319. MNXR102196_c
   H+ + CoA + 2-Oxoglutarate + Oxidized ferredoxin -> CO2 + Succinyl-CoA + Reduced ferredoxin  (cytosol)

320. MNXR109914_c
   2 H+ + 1-hydroxy-2-methyl-2-(E)-butenyl 4-diphosphate + 4 Reduced ferredoxin -> H2O + Isopentenyl diphosphate + 4 Oxidized ferredoxin  (cytosol)
   Genes: Soil802|Soil802.peg.3559

321. MNXR106859_c
   CoA + 2-Oxoglutarate + 4 Oxidized ferredoxin <-> H+ + CO2 + Succinyl-CoA + 4 Reduced ferredoxin  (cytosol)
   Genes: Soil802|Soil802.peg.3912 or Soil802|Soil802.peg.3913

322. MNXR111778_c
   2 H+ + 1-hydroxy-2-methyl-2-(E)-butenyl 4-diphosphate + 4 Reduced ferredoxin -> Dimethylallyl diphosphate + H2O + 4 Oxidized ferredoxin  (cytosol)
   Genes: Soil802|Soil802.peg.3559

323. MNXR100796_c
   Isopentenyl diphosphate <-> Dimethylallyl diphosphate  (cytosol)
   Genes: Soil802|Soil802.peg.1050

324. MNXR100551_c
   H2 + 4 Oxidized ferredoxin <-> 2 H+ + 4 Reduced ferredoxin  (cytosol)
   Genes: Soil802|Soil802.peg.3890 or Soil802|Soil802.peg.3926 or Soil802|Soil802.peg.3930

325. MNXR108126_c
   2 H+ + O2 + 2 Stearoyl acyl carrier protein + 4 Reduced ferredoxin -> 2 H2O + 2 Octadecenoyl ACP + 4 Oxidized ferredoxin  (cytosol)
   Genes: Soil802|Soil802.peg.1796

326. MNXR113463_c
   H2O + 2 L-Glutamate + 4 Oxidized ferredoxin -> 2 H+ + 2 Ammonium + 2-Oxoglutarate + 4 Reduced ferredoxin  (cytosol)
   Genes: Soil802|Soil802.peg.2846

327. MNXR121194_c
   3 H+ + 2 O2 + Nocardicin C + 8 Reduced ferredoxin -> 3 H2O + nocardicin A + 8 Oxidized ferredoxin  (cytosol)
   Genes: Soil802|Soil802.peg.3558

328. MNXR103066_c
   2 H+ + CO2 + Acetyl-CoA + 4 Reduced ferredoxin <-> CoA + Pyruvate + 4 Oxidized ferredoxin  (cytosol)
   Genes: Soil802|Soil802.peg.3912 or Soil802|Soil802.peg.3913

329. MNXR104324_c
   3 H2O + 2 Selenide + 12 Oxidized ferredoxin <-> 8 H+ + selenite + 12 Reduced ferredoxin  (cytosol)
   Genes: Soil802|Soil802.peg.591

330. MNXR100245_c
   2 H+ + 2-Oxoglutarate + L-Glutamine + 4 Reduced ferredoxin -> 4 L-Glutamate + 4 Oxidized ferredoxin  (cytosol)
   Genes: Soil802|Soil802.peg.2846

331. MNXR95904_c
   2-Oxoglutarate + 5-Aminopentanoate <-> 5-Oxopentanoate + L-Glutamate  (cytosol)
   Genes: Soil802|Soil802.peg.986

332. MNXR102248_c
   5-Oxopentanoate + H2O + NAD+ -> 2 H+ + NADH + Glutarate  (cytosol)
   Genes: Soil802|Soil802.peg.1426 or Soil802|Soil802.peg.3764 or Soil802|Soil802.peg.3840 or Soil802|Soil802.peg.3881

333. MNXR100212_c
   Glutarate + CoA + ATP -> Glutaryl-CoA + ADP + Phosphate  (cytosol)

334. MNXR100293_c
   H+ + FAD + Glutaryl-CoA -> CO2 + Crotonoyl-CoA + FADH2  (cytosol)
   Genes: Soil802|Soil802.peg.3660

335. MNXR97883_c
   (S)-3-Hydroxybutanoyl-CoA <-> H2O + Crotonoyl-CoA  (cytosol)
   Genes: Soil802|Soil802.peg.2277 or Soil802|Soil802.peg.2450 or Soil802|Soil802.peg.288 or Soil802|Soil802.peg.3437 or Soil802|Soil802.peg.3831

336. MNXR107898_c
   R 3 Hydroxybutanoyl CoA <-> H2O + Crotonoyl-CoA  (cytosol)
   Genes: Soil802|Soil802.peg.2661

337. MNXR95302_c
   Crotonoyl-CoA + FADH2 -> H+ + Butanoyl-CoA + FAD  (cytosol)
   Genes: Soil802|Soil802.peg.2460

338. MNXR100777_c
   Butanoyl-CoA <-> Isobutyryl-CoA  (cytosol)
   Genes: Soil802|Soil802.peg.2507 and Soil802|Soil802.peg.2593

339. MNXR95362_c
   O2 + 2 Isobutyryl-CoA -> 2 H2O + 2 2-Methylprop-2-enoyl-CoA  (cytosol)
   Genes: Soil802|Soil802.peg.2460

340. MNXR138263_c
   H2O + 2-Methylprop-2-enoyl-CoA -> (S)-3-Hydroxyisobutyryl-CoA  (cytosol)

341. MNXR137943_c
   H2O + (S)-3-Hydroxyisobutyryl-CoA -> H+ + CoA + 3-Hydroxy-2-methylpropanoate  (cytosol)

342. MNXR100633_c
   3-Hydroxy-2-methylpropanoate + NAD+ -> H+ + NADH + (S)-Methylmalonate semialdehyde  (cytosol)

343. MNXR101666_c
   CoA + NAD+ + (S)-Methylmalonate semialdehyde -> NADH + CO2 + Propanoyl-CoA  (cytosol)
   Genes: Soil802|Soil802.peg.985

344. MNXR101664_c
   CoA + NAD+ + Propanal <-> H+ + NADH + Propanoyl-CoA  (cytosol)
   Genes: Soil802|Soil802.peg.985

345. MNXR103100_c
   ATP + Bicarbonate + Propanoyl-CoA -> H+ + ADP + (S)-Methylmalonyl-CoA + Phosphate  (cytosol)
   Genes: Soil802|Soil802.peg.2459 or Soil802|Soil802.peg.3671 or Soil802|Soil802.peg.3830

346. MNXR101656_c
   H+ + (S)-Methylmalonyl-CoA -> CO2 + Propanoyl-CoA  (cytosol)

347. MNXR102416_c
   Propanoyl-CoA + Phosphate -> CoA + Propanoyl phosphate  (cytosol)

348. MNXR95897_c
   Propanoyl phosphate + ADP <-> Propionate (n-C3:0) + ATP  (cytosol)
   Genes: Soil802|Soil802.peg.493

349. MNXR95222_c
   CoA + Propionate (n-C3:0) + ATP -> Diphosphate + AMP + Propanoyl-CoA  (cytosol)
   Genes: Soil802|Soil802.peg.1108 or Soil802|Soil802.peg.1130 or Soil802|Soil802.peg.1208

350. MNXR101662_c
   CoA + 3 Oxo 2 methylpropanoate + NAD+ <-> NADH + CO2 + Propanoyl-CoA  (cytosol)
   Genes: Soil802|Soil802.peg.985

351. MNXR106752_c
   CoA + ATP + Propionate <-> ADP + Propanoyl-CoA + Phosphate  (cytosol)
   Genes: Soil802|Soil802.peg.1208 or Soil802|Soil802.peg.1130 or Soil802|Soil802.peg.1108

352. MNXR119750_c
   O2 + Propanoyl-CoA -> Hydrogen peroxide + Acrylyl CoA  (cytosol)
   Genes: Soil802|Soil802.peg.386

353. MNXR100691_c
   3 Hydroxypropanoyl CoA <-> H2O + Acrylyl CoA  (cytosol)
   Genes: Soil802|Soil802.peg.2277 or Soil802|Soil802.peg.3502 or Soil802|Soil802.peg.288 or Soil802|Soil802.peg.3437 or Soil802|Soil802.peg.3837 or Soil802|Soil802.peg.584

354. MNXR116626_c
   2 H2O + Acrylyl CoA -> H+ + CoA + 3-hydroxypropanoate  (cytosol)
   Genes: Soil802|Soil802.peg.3831

355. MNXR112719_c
   CoA + ATP + 3-hydroxypropanoate -> Diphosphate + 3 Hydroxypropanoyl CoA + AMP  (cytosol)
   Genes: Soil802|Soil802.peg.1208

356. MNXR139177_c
   3 Hydroxypropanoyl CoA + ADP + Phosphate <-> CoA + ATP + 3-hydroxypropanoate  (cytosol)
   Genes: Soil802|Soil802.peg.3834 or Soil802|Soil802.peg.251

357. MNXR102415_c
   H+ + NADPH + Acrylyl CoA -> NADP+ + Propanoyl-CoA  (cytosol)
   Genes: Soil802|Soil802.peg.1265 or Soil802|Soil802.peg.1208

358. MNXR106756_c
   Pyruvate + (S)-Methylmalonyl-CoA <-> Oxaloacetate + Propanoyl-CoA  (cytosol)
   Genes: Soil802|Soil802.peg.3390

359. MNXR102487_c
   Oxaloacetate + GTP -> CO2 + GDP + Phosphoenolpyruvate  (cytosol)
   Genes: Soil802|Soil802.peg.1011

360. MNXR97218_c
   H2O + D-Erythrose 4-phosphate + Phosphoenolpyruvate -> 2-Dehydro-3-deoxy-D-arabino-heptonate 7-phosphate + Phosphate  (cytosol)
   Genes: Soil802|Soil802.peg.218

361. MNXR97447_c
   2-Dehydro-3-deoxy-D-arabino-heptonate 7-phosphate -> 3-Dehydroquinate + Phosphate  (cytosol)
   Genes: Soil802|Soil802.peg.2910

362. MNXR97449_c
   3-Dehydroquinate -> H2O + 3-Dehydroshikimate  (cytosol)
   Genes: Soil802|Soil802.peg.3661

363. MNXR104378_c
   H+ + NADPH + 3-Dehydroshikimate -> NADP+ + Shikimate  (cytosol)
   Genes: Soil802|Soil802.peg.2914 or Soil802|Soil802.peg.2910

364. MNXR104379_c
   ATP + Shikimate -> H+ + Shikimate 5-phosphate + ADP  (cytosol)
   Genes: Soil802|Soil802.peg.2911

365. MNXR103226_c
   Shikimate 5-phosphate + Phosphoenolpyruvate <-> 5-O-(1-Carboxyvinyl)-3-phosphoshikimate + Phosphate  (cytosol)
   Genes: Soil802|Soil802.peg.1881

366. MNXR96709_c
   5-O-(1-Carboxyvinyl)-3-phosphoshikimate -> Chorismate + Phosphate  (cytosol)
   Genes: Soil802|Soil802.peg.2912

367. MNXR95440_c
   Chorismate + L-Glutamine -> 4-amino-4-deoxychorismate + L-Glutamate  (cytosol)
   Genes: Soil802|Soil802.peg.368 or (Soil802|Soil802.peg.368 and Soil802|Soil802.peg.776)

368. MNXR95436_c
   4-amino-4-deoxychorismate -> H+ + Pyruvate + 4-Aminobenzoate  (cytosol)
   Genes: Soil802|Soil802.peg.369

369. MNXR97394_c
   Pyruvate + L-Aspartate 4-semialdehyde -> H+ + 2 H2O + 2,3-Dihydrodipicolinate  (cytosol)
   Genes: Soil802|Soil802.peg.3167

370. MNXR138232_c
   H+ + NADPH + 2,3-Dihydrodipicolinate -> NADP+ + 2,3,4,5-Tetrahydrodipicolinate  (cytosol)
   Genes: Soil802|Soil802.peg.3175

371. MNXR138858_c
   H2O + Succinyl-CoA + 2,3,4,5-Tetrahydrodipicolinate -> CoA + N-Succinyl-2-L-amino-6-oxoheptanedioate  (cytosol)
   Genes: Soil802|Soil802.peg.3512

372. MNXR104301_c
   N-Succinyl-LL-2,6-diaminoheptanedioate + 2-Oxoglutarate <-> N-Succinyl-2-L-amino-6-oxoheptanedioate + L-Glutamate  (cytosol)
   Genes: Soil802|Soil802.peg.2100 or Soil802|Soil802.peg.3516

373. MNXR104806_c
   CoA + N-Succinyl-2-L-amino-6-oxoheptanedioate -> H2O + tetrahydrodipicolinate + Succinyl-CoA  (cytosol)
   Genes: Soil802|Soil802.peg.3512

374. MNXR95864_c
   H2O + Acetyl-CoA + tetrahydrodipicolinate -> CoA + L-2-acetamido-6-oxoheptanedioate  (cytosol)
   Genes: Soil802|Soil802.peg.4035 or Soil802|Soil802.peg.3558

375. MNXR95434_c
   L-2-acetamido-6-oxoheptanedioate + 2 L-Glutamate -> N-acetyl-L,L-2,6-diaminopimelate + 2-Oxoglutarate  (cytosol)
   Genes: Soil802|Soil802.peg.2100

376. MNXR97140_c
   N-acetyl-L,L-2,6-diaminopimelate + H2O -> Acetate + LL-2,6-Diaminoheptanedioate  (cytosol)
   Genes: Soil802|Soil802.peg.3289 or Soil802|Soil802.peg.2506

377. MNXR97007_c
   O-Acetyl-L-serine + Hydrogen sulfide <-> Acetate + L-Cysteine  (cytosol)
   Genes: Soil802|Soil802.peg.976 or Soil802|Soil802.peg.1981

378. MNXR134353_c
   L-Cysteine + O Acetyl L homoserine C6H11NO4 <-> H+ + Acetate + Cystathionine  (cytosol)
   Genes: Soil802|Soil802.peg.2025

379. MNXR95634_c
   methanethiol + O Acetyl L homoserine C6H11NO4 <-> H+ + Acetate + L-Methionine  (cytosol)
   Genes: Soil802|Soil802.peg.82

380. MNXR97007_c
   O-Acetyl-L-serine + hydrogen sulfide <-> H+ + Acetate + L-Cysteine  (cytosol)
   Genes: Soil802|Soil802.peg.976

381. MNXR106436_c
   CoA + Acetate + ATP <-> Acetyl-CoA + ADP + Phosphate  (cytosol)
   Genes: Soil802|Soil802.peg.3834 or Soil802|Soil802.peg.251

382. MNXR102430_c
   CoA + S-Acetyldihydrolipoamide <-> Dihydrolipoamide C8H17NOS2 + Acetyl-CoA  (cytosol)

383. MNXR100066_c
   Dihydrolipoamide C8H17NOS2 + NAD+ -> H+ + NADH + Lipoamide C8H15NOS2  (cytosol)
   Genes: Soil802|Soil802.peg.3185 or (Soil802|Soil802.peg.2473 and Soil802|Soil802.peg.3226)

384. MNXR95657_c
   H+ + Lipoamide C8H15NOS2 + 2-Oxoglutarate <-> CO2 + S Succinyldihydrolipoamide C12H20NO4S2  (cytosol)

385. MNXR95656_c
   CoA + S Succinyldihydrolipoamide C12H20NO4S2 -> Dihydrolipoamide C8H17NOS2 + Succinyl-CoA  (cytosol)
   Genes: Soil802|Soil802.peg.154

386. MNXR142209_c
   Dihydrolipoamide C8H17NOS2 + Isovaleryl-CoA <-> CoA + S 3 Methylbutanoyl dihydrolipoamide E  (cytosol)
   Genes: Soil802|Soil802.peg.154

387. MNXR107132_c
   4-Methyl-2-oxopentanoate + Enzyme N6-(lipoyl)lysine <-> CO2 + S 3 Methylbutanoyl dihydrolipoamide E  (cytosol)
   Genes: Soil802|Soil802.peg.1358 or Soil802|Soil802.peg.1359

388. MNXR108654_c
   Isovaleryl-CoA + Enzyme N6-(dihydrolipoyl)lysine <-> CoA + S 3 Methylbutanoyl dihydrolipoamide E  (cytosol)
   Genes: Soil802|Soil802.peg.154

389. MNXR135216_c
   Dihydrolipoamide C8H17NOS2 + 2-Methylbutanoyl-CoA <-> CoA + S 2 Methylbutanoyl dihydrolipoamide E  (cytosol)
   Genes: Soil802|Soil802.peg.154

390. MNXR108002_c
   (S)-2-Methylbutanoyl-CoA + Enzyme N6-(dihydrolipoyl)lysine <-> CoA + S 2 Methylbutanoyl dihydrolipoamide E  (cytosol)
   Genes: Soil802|Soil802.peg.154

391. MNXR108745_c
   (S)-3-Methyl-2-oxopentanoate + Enzyme N6-(lipoyl)lysine <-> CO2 + S 2 Methylbutanoyl dihydrolipoamide E  (cytosol)
   Genes: Soil802|Soil802.peg.1358 or Soil802|Soil802.peg.1359

392. MNXR100741_c
   L-Homoserine + Succinyl-CoA -> CoA + O-Succinyl-L-homoserine  (cytosol)

393. MNXR104380_c
   L-Cysteine + O-Succinyl-L-homoserine -> H+ + Succinate + L-Cystathionine  (cytosol)
   Genes: Soil802|Soil802.peg.2696 and Soil802|Soil802.peg.3018

394. MNXR138828_c
   O-Succinyl-L-homoserine + hydrogen sulfide <-> H+ + Succinate + L-Homocysteine  (cytosol)
   Genes: Soil802|Soil802.peg.3018

395. MNXR138591_c
   5-Methyltetrahydrofolate + L-Homocysteine -> H+ + L-Methionine + 5,6,7,8-Tetrahydrofolate  (cytosol)
   Genes: Soil802|Soil802.peg.529

396. MNXR101479_c
   Hydrogen peroxide + L-Methionine -> H2O + L-Methionine Sulfoxide  (cytosol)
   Genes: none (spontaneous)

397. MNXR138590_c
   Hydrogen peroxide + L-Methionine -> H2O + L-methionine-R-sulfoxide  (cytosol)
   Genes: none (spontaneous)

398. MNXR138594_c
   L-methionine-R-sulfoxide + Reduced thioredoxin -> Oxidized thioredoxin + H2O + L-Methionine  (cytosol)
   Genes: Soil802|Soil802.peg.298 or Soil802|Soil802.peg.3373 or Soil802|Soil802.peg.826

399. MNXR141853_c
   Homocysteine + 5-Methyltetrahydrofolate <-> L-Methionine + Tetrahydrofolate  (cytosol)
   Genes: Soil802|Soil802.peg.529

400. MNXR119519_c
   4-(methylsulfanyl)-2-oxobutanoate + L-Glutamine <-> 2-oxoglutaramate + L-Methionine  (cytosol)
   Genes: Soil802|Soil802.peg.2100

401. MNXR105306_c
   H2O + 2-oxoglutaramate -> 2 Ammonium + 2-Oxoglutarate  (cytosol)
   Genes: Soil802|Soil802.peg.1370 or Soil802|Soil802.peg.2551

402. MNXR100291_c
   H+ + 2-Oxoglutarate + L-Glutamine + NADPH -> NADP+ + 2 L-Glutamate  (cytosol)
   Genes: Soil802|Soil802.peg.2845 and Soil802|Soil802.peg.2846

403. MNXR138234_c
   ATP + L-Glutamate + Dihydropteroate -> H+ + 7,8-Dihydrofolate + ADP + Phosphate  (cytosol)
   Genes: Soil802|Soil802.peg.3195

404. MNXR139012_c
   NADP+ + Tetrahydrofolate <-> H+ + 7,8-Dihydrofolate + NADPH  (cytosol)
   Genes: Soil802|Soil802.peg.469 or Soil802|Soil802.peg.729 or Soil802|Soil802.peg.2258 or Soil802|Soil802.peg.345 or Soil802|Soil802.peg.727 or Soil802|Soil802.peg.347 or Soil802|Soil802.peg.213 or Soil802|Soil802.peg.766 or Soil802|Soil802.peg.3169

405. MNXR100024_c
   Ammonium + ATP + L-Glutamate -> H+ + L-Glutamine + ADP + Phosphate  (cytosol)
   Genes: Soil802|Soil802.peg.137 and Soil802|Soil802.peg.1996 and Soil802|Soil802.peg.2985

406. MNXR95843_c
   Chorismate + L-Glutamine -> H+ + Anthranilate + Pyruvate + L-Glutamate  (cytosol)
   Genes: Soil802|Soil802.peg.1999 or Soil802|Soil802.peg.2855 or Soil802|Soil802.peg.368

407. MNXR95842_c
   Anthranilate + 5-Phospho-alpha-D-ribose 1-diphosphate <-> Diphosphate + N-(5-Phospho-D-ribosyl)anthranilate  (cytosol)
   Genes: Soil802|Soil802.peg.192 or Soil802|Soil802.peg.368

408. MNXR103156_c
   N-(5-Phospho-D-ribosyl)anthranilate -> 1-(2-Carboxyphenylamino)-1-deoxy-D-ribulose 5-phosphate  (cytosol)
   Genes: Soil802|Soil802.peg.2976

409. MNXR100814_c
   H+ + 1-(2-Carboxyphenylamino)-1-deoxy-D-ribulose 5-phosphate -> CO2 + H2O + C'-(3-Indolyl)-glycerol 3-phosphate  (cytosol)
   Genes: Soil802|Soil802.peg.2852

410. MNXR104343_c
   L-Serine + C'-(3-Indolyl)-glycerol 3-phosphate -> H2O + Glyceraldehyde 3-phosphate + L-Tryptophan  (cytosol)
   Genes: Soil802|Soil802.peg.2850 and Soil802|Soil802.peg.2851

411. MNXR97831_c
   H+ + Pyruvate + Glyceraldehyde 3-phosphate -> CO2 + 1-deoxy-D-xylulose 5-phosphate  (cytosol)
   Genes: Soil802|Soil802.peg.284

412. MNXR97830_c
   H+ + NADPH + 1-deoxy-D-xylulose 5-phosphate -> 2-C-methyl-D-erythritol 4-phosphate + NADP+  (cytosol)
   Genes: Soil802|Soil802.peg.2136

413. MNXR96807_c
   H+ + 2-C-methyl-D-erythritol 4-phosphate + CTP -> Diphosphate + 4-(cytidine 5'-diphospho)-2-C-methyl-D-erythritol  (cytosol)
   Genes: Soil802|Soil802.peg.1604

414. MNXR96558_c
   4-(cytidine 5'-diphospho)-2-C-methyl-D-erythritol + ATP -> H+ + 2-phospho-4-(cytidine 5'-diphospho)-2-C-methyl-D-erythritol + ADP  (cytosol)
   Genes: Soil802|Soil802.peg.2778

415. MNXR101424_c
   2-phospho-4-(cytidine 5'-diphospho)-2-C-methyl-D-erythritol -> 2-C-methyl-D-erythritol 2,4-cyclodiphosphate + CMP  (cytosol)
   Genes: Soil802|Soil802.peg.1607

416. MNXR101447_c
   H+ + 2-C-methyl-D-erythritol 2,4-cyclodiphosphate -> H2O + 1-hydroxy-2-methyl-2-(E)-butenyl 4-diphosphate  (cytosol)
   Genes: Soil802|Soil802.peg.2138

417. MNXR100874_c
   H+ + NADH + 1-hydroxy-2-methyl-2-(E)-butenyl 4-diphosphate -> H2O + NAD+ + Isopentenyl diphosphate  (cytosol)
   Genes: Soil802|Soil802.peg.3559 or Soil802|Soil802.peg.662